Valine, leucine and isoleucine degradation in Bacteroides xylanisolvens XB1A
Subsystem of Path2Models BMID000000142108, a genome-scale metabolic model of Bacteroides xylanisolvens XB1A. It holds 17 reactions and 16 genes.
The model assigns no subsystems; reactions are grouped by the KEGG pathway of their KEGG reaction, so a group may be only a fragment of its pathway. Arrows are two-way because the pipeline did not curate directions.

- H(+) + [Dihydrolipoyllysine-residue (2-methylpropanoyl)transferase] S-(2-methylpropanoyl)dihydrolipoyllysine + Thiamine diphosphate <=> 2-Methyl-1-hydroxypropyl-TPP + Enzyme N6-(lipoyl)lysine in the intracellular. R07600 (EC 1.2.4.4), encoded by BXY_15220. KEGG R07600.
- 2 H(+) + 3-methyl-2-oxobutanoate + Thiamine diphosphate <=> CO(2) + 2-Methyl-1-hydroxypropyl-TPP in the intracellular. R07599 (EC 1.2.4.4), encoded by BXY_15220. KEGG R07599.
- 2 H(+) + (S)-3-methyl-2-oxovalerate + Thiamine diphosphate <=> CO(2) + 2-Methyl-1-hydroxybutyl-TPP in the intracellular. R07603 (EC 1.2.4.4), encoded by BXY_15220 or BXY_15190 or BXY_23280. KEGG R07603.
- H(+) + [Dihydrolipoyllysine-residue (2-methylpropanoyl)transferase] S-(2-methylbutanoyl)dihydrolipoyllysine + Thiamine diphosphate <=> 2-Methyl-1-hydroxybutyl-TPP + Enzyme N6-(lipoyl)lysine in the intracellular. R07604 (EC 1.2.4.4), encoded by BXY_15220 or BXY_15190 or BXY_23280. KEGG R07604.
- H(+) + NADH(2-) + Enzyme N6-(lipoyl)lysine <=> dihydrolipoylprotein + NAD(+) in the intracellular. enzyme N6-(dihydrolipoyl)lysine:NAD+ oxidoreductase (EC 1.8.1.4), encoded by BXY_15190 or BXY_23280 or BXY_15210 or BXY_15340 or BXY_15350 or BXY_15370 or BXY_15380 or BXY_19980 or BXY_19990 or BXY_15220. KEGG R07618.
- dihydrolipoylprotein + 2-methylbutanoyl-CoA <=> CoA + [Dihydrolipoyllysine-residue (2-methylpropanoyl)transferase] S-(2-methylbutanoyl)dihydrolipoyllysine in the intracellular. (S)-2-methylbutanoyl-CoA:enzyme N6-(dihydrolipoyl)lysine S-(2-methylbutanoyl)transferase (EC 2.3.1.168), encoded by BXY_15190 or BXY_15220 or BXY_23280. KEGG R03174.
- H(+) + NADH(2-) + NH4(+) + 4-methyl-2-oxopentanoate <=> L-leucine zwitterion + H2O + NAD(+) in the intracellular. L-leucine:NAD+ oxidoreductase (deaminating) (EC 1.4.1.9), encoded by BXY_30060. KEGG R01088.
- 4-methyl-2-oxopentanoate + L-glutamate <=> L-leucine zwitterion + 2-oxoglutarate in the intracellular. L-Leucine:2-oxoglutarate aminotransferase (EC 2.6.1.42, 2.6.1.6, 2.6.1.67), encoded by BXY_30060. KEGG R01090.
- 3-methyl-2-oxobutanoate + L-glutamate <=> L-valine zwitterion + 2-oxoglutarate in the intracellular. L-Valine:2-oxoglutarate aminotransferase (EC 2.6.1.42, 2.6.1.6), encoded by BXY_30060. KEGG R01214.
- 2-oxoglutarate + L-isoleucine zwitterion <=> (S)-3-methyl-2-oxovalerate + L-glutamate in the intracellular. L-Isoleucine:2-oxoglutarate aminotransferase (EC 2.6.1.42, 2.6.1.67), encoded by BXY_30060. KEGG R02199.
- H2O + L-isoleucine zwitterion + dioxygen <=> NH4(+) + hydrogen peroxide + (S)-3-methyl-2-oxovalerate in the intracellular. L-Isoleucine:oxygen oxidoreductase (deaminating) (EC 1.4.3.2), encoded by BXY_30060. KEGG R02197.
- H(+) + NADH(2-) + NH4(+) + 3-methyl-2-oxobutanoate <=> L-valine zwitterion + H2O + NAD(+) in the intracellular. L-Valine:NAD+ oxidoreductase(deaminating) (EC 1.4.1.23, 1.4.1.9), encoded by BXY_30060. KEGG R01434.
- H(+) + [Dihydrolipoyllysine-residue (2-methylpropanoyl)transferase] S-(3-methylbutanoyl)dihydrolipoyllysine + Thiamine diphosphate <=> 3-Methyl-1-hydroxybutyl-TPP + Enzyme N6-(lipoyl)lysine in the intracellular. R07602 (EC 1.2.4.4), encoded by BXY_15220. KEGG R07602.
- 2 H(+) + 4-methyl-2-oxopentanoate + Thiamine diphosphate <=> CO(2) + 3-Methyl-1-hydroxybutyl-TPP in the intracellular. R07601 (EC 1.2.4.4), encoded by BXY_15220. KEGG R07601.
- succinyl-CoA(5-) <=> (R)-methylmalonyl-CoA(5-) in the intracellular. (R)-Methylmalonyl-CoA CoA-carbonylmutase (EC 5.4.99.2), encoded by BXY_12020 or BXY_12030. KEGG R00833.
- (R)-methylmalonyl-CoA(5-) <=> (S)-methylmalonyl-CoA(5-) in the intracellular. Methylmalonyl-CoA epimerase (EC 5.1.99.1), encoded by BXY_46850. KEGG R02765.
- H(+) + (S)-methylmalonyl-CoA(5-) + ADP + phosphate <=> ATP + bicarbonate + propionyl-CoA(4-) in the intracellular. Propanoyl-CoA:carbon-dioxide ligase (ADP-forming) (EC 6.4.1.3), encoded by BXY_14020 or BXY_44570. KEGG R01859.